A KEGG organism pathway
Organism: Leptolyngbya sp. BL0902 (Prokaryotes > Bacteria > Cyanobacteriota > Leptolyngbya)
Derived from the reference map by orthology, which does not show that the pathway is active here.
Only part of this genome's gene assignments is listed here.

Reactions:
  L-Selenocysteine => L-Alanine + Hydrogen selenide. L-Selenocysteine + Reduced acceptor <=> Hydrogen selenide + L-Alanine + Acceptor (R03599, EC 4.4.1.16). Catalysed by cysteine desulfurase / selenocysteine lyase: GFS31_10940.
  L-Selenomethionine => Selenomethionyl-tRNA(Met). ATP + L-Selenomethionine + tRNA(Met) <=> AMP + Diphosphate + Selenomethionyl-tRNA(Met) (R04773, EC 6.1.1.10). Catalysed by methionyl-tRNA synthetase: GFS31_11210.

Name of this pathway: Selenocompound metabolism - Leptolyngbya sp. BL0902
KEGG pathway lepb00450
Class: Metabolism > Metabolism of other amino acids
